839.0 (lanl/friendlyNets): Fatty Acid Degradation
Organism: Xylanibacter ruminicola
8 reactions and 1 gene.
The model file names no subsystems; reactions are grouped by the subsystem or pathway that their identifiers have in BiGG, VMH, KEGG or MetaCyc, so a group may be only a fragment of its pathway.

1. Octanoyl-CoA:oxygen 2-oxidoreductase, EC 1.3.3.6, 1.3.99.-, 1.3.99.13
   FAD + Octanoyl-CoA + H+ <-> FADH2 + (2E)-Octenoyl-CoA  (cytosol)
   Genes: QVJ80174.1

2. Lauroyl-CoA:(acceptor) 2,3-oxidoreductase, EC 1.3.3.6, 1.3.99.-, 1.3.99.13
   Lauroyl-CoA + FAD + H+ <-> (2E)-Dodecenoyl-CoA + FADH2  (cytosol)
   Genes: QVJ80174.1

3. Decanoyl-CoA:(acceptor) 2,3-oxidoreductase, EC 1.3.3.6, 1.3.99.-, 1.3.99.13
   Decanoyl-CoA + FAD + H+ <-> (2E)-Decenoyl-CoA + FADH2  (cytosol)
   Genes: QVJ80174.1

4. Glutaryl-CoA:(acceptor) 2,3-oxidoreductase (decarboxylating), EC 1.3.99.7
   Glutaryl-CoA + FAD + H+ -> Crotonyl-CoA + CO2 + FADH2  (cytosol)
   Genes: QVJ80174.1

5. Butanoyl-CoA:oxygen 2-oxidoreductase, EC 1.3.3.6, 1.3.8.1, 1.3.99.-
   Crotonyl-CoA + FADH2 -> Butyryl-CoA + FAD + H+  (cytosol)
   Genes: QVJ80174.1

6. Tetradecanoyl-CoA:(acceptor) 2,3-oxidoreductase, EC 1.3.3.6, 1.3.99.-, 1.3.99.13
   FAD + H+ + Myristoyl-CoA <-> (2E)-Tetradecenoyl-CoA + FADH2  (cytosol)
   Genes: QVJ80174.1

7. Palmitoyl-CoA:oxygen 2-oxidoreductase, EC 1.3.3.6, 1.3.8.9, 1.3.99.-
   FAD + H+ + Palmitoyl-CoA <-> (2E)-Hexadecenoyl-CoA + FADH2  (cytosol)
   Genes: QVJ80174.1

8. Hexanoyl-CoA:(acceptor) 2,3-oxidoreductase, EC 1.3.3.6, 1.3.8.1, 1.3.99.-
   Hexanoyl-CoA + FAD + H+ <-> (2E)-Hexenoyl-CoA + FADH2  (cytosol)
   Genes: QVJ80174.1